sucrose degradation IV (sucrose phosphorylase) in Serinicoccus marinus
Subsystem of Serinicoccus-marinus (paromita98/RECONSTRUCTION-OF-GENOME-SCALE-METABOLIC-MODEL), a genome-scale metabolic model of Serinicoccus marinus. It holds 9 reactions and 2 genes.

reaction | equation | compartment | EC | gene rule | PMID
rxn00704_c0: alpha-D-Glucose 1-phosphate 1,6-phosphomutase | Glucose-1-phosphate ⇌ D-glucose-6-phosphate | cytosol | 5.4.2.2, 2.7.5.1 | NZ_CP043808_1_2279645_2281066 or NZ_CP043808_1_888447_889832 | -
rxn00558_c0: D-glucose-6-phosphate aldose-ketose-isomerase | D-glucose-6-phosphate ⇌ D-fructose-6-phosphate | cytosol | 5.3.1.9 | - | -
rxn02380_c0: beta-D-Glucose 6-phosphate ketol-isomerase | beta-D-Glucose 6-phosphate ⇌ D-fructose-6-phosphate | cytosol | 5.3.1.9 | - | -
rxn01977_c0: alpha-D-Glucose 6-phosphate ketol-isomerase | D-glucose-6-phosphate ⇌ beta-D-Glucose 6-phosphate | cytosol | 5.3.1.9 | - | -
rxn12204_c0: alpha-D-glucose 1,6-phosphomutase | Glucose-1-phosphate ⇌ beta-D-Glucose 6-phosphate | cytosol | 5.4.2.2, 2.7.5.1 | NZ_CP043808_1_2279645_2281066 or NZ_CP043808_1_888447_889832 | -
rxn00778_c0: D-Ribose 1,5-phosphomutase | Ribose 1-phosphate ⇌ ribose-5-phosphate | cytosol | 5.4.2.2, 2.7.5.1 | NZ_CP043808_1_2279645_2281066 or NZ_CP043808_1_888447_889832 | -
rxn02379_c0: alpha-D-Hexose 1-phosphate 1,6-phosphomutase | alpha-D-Hexose 1-phosphate ⇌ alpha-D-Hexose 6-phosphate | cytosol | 5.4.2.2, 2.7.5.1 | NZ_CP043808_1_2279645_2281066 or NZ_CP043808_1_888447_889832 | -
rxn15115_c0: D-Ribose 1,5-phosphomutase | Ribose 1-phosphate ⇌ alpha-D-Ribose 5-phosphate | cytosol | 5.4.2.2, 2.7.5.1 | NZ_CP043808_1_2279645_2281066 or NZ_CP043808_1_888447_889832 | -
rxn15364_c0: alpha-D-Glucose 6-phosphate ketol-isomerase | 6-O-phosphonato-alpha-D-glucopyranose ⇌ 6-O-phosphonato-beta-D-fructofuranose | cytosol | 5.3.1.9 | - | -